One subsystem of AGORA2 Salmonella enterica subsp enterica serovar Enteritidis str 53 407, a genome-scale metabolic model of Salmonella enterica subsp enterica serovar Enteritidis str 53 407, version 2.01: 38 reactions and 39 genes.

- CMP + 2 H+ + Plasmenylethanolamine <=> 1-Alkenyl-2-acylglycerol + CDP-ethanolamine(1-) in the cytosol. R07384, encoded by SEEE3407_RS25615 or WP_000964141.1. MetaNetX MNXR17268.
- Ethanolamine => Acetaldehyde + Ammonium in the cytosol. Ethanolamine ammonia-lyase (EC 4.3.1.7), encoded by (WP_000769990.1 or SEEE3407_RS33810) or (SEEE3407_RS33805 or WP_000372354.1) or (SEEE3407_RS31215 or WP_000423759.1). Rhea 15316; KEGG R00749; MetaNetX MNXR97968.
- Ethanolamine + phosphate => (2-Aminoethyl)phosphonate + Hydrogen peroxide in the cytosol. Ethanolamine phosphorylase (EC 4.99.1.-), encoded by SEEE3407_RS24425 or SEEE3407_RS26310. MetaNetX MNXR15609.
- Acetyl-CoA + D-Glucosamine 1-phosphate => N-Acetyl-D-glucosamine 1-phosphate + CoA + H+ in the cytosol. glucosamine-1-phosphate N-acetyltransferase (EC 2.3.1.157), encoded by 1116477.3.224_5_4.peg. MetaNetX MNXR2417.
- ATP + Ammonium + Undecaprenyl-diphospho-N-acetylmuramoyl-(N-acetylglucosamine)-L-alanyl-D-glutamyl-L-lysyl-D-alanyl-D-alanine => ADP + H+ + phosphate + Undecaprenyl-diphospho-N-acetylmuramoyl-(N-acetylglucosamine)-L-alanyl-D-glutaminyl-L-lysyl-D-alanyl-D-alanine in the cytosol. glutamine synthetase (uaaAgld) (EC 6.3.1.2), encoded by SEEE3407_RS26985. MetaNetX MNXR83019.
- Glycerol 3-phosphate + fa6coa,Iso-C16:0 CoA Isohexadecanoyl-CoA <=> 1-hexadecanoyl-sn-glycerol 3-phosphate + CoA in the cytosol. Hexadecanoyl(palmitoyl)-glycerol-3-phosphate O-acyltransferase, encoded by (WP_001272784.1 or SEEE3407_RS28735) or (SEEE3407_RS45545 and SEEE3407_RS31415). MetaNetX MNXR80496.
- D-Glucosamine 1-phosphate <=> D-Glucosamine 6-phosphate in the cytosol. phosphoglucosamine mutase (EC 5.4.2.10), encoded by 1116477.3.3936_3.peg. MetaNetX MNXR4183.
- Glycerol 3-phosphate + Stearoyl-CoA (n-C18:0CoA) => 1-octadecanoyl-sn-glycerol 3-phosphate + CoA in the cytosol. Stearoyl-glycerol-3-phosphate O-acyltransferase, encoded by (SEEE3407_RS28735 or WP_001272784.1) or (SEEE3407_RS31415 and SEEE3407_RS45545). MetaNetX MNXR92341.
- Glycerol 3-phosphate + Tetradecanoyl-CoA (n-C14:0CoA) <=> 1-tetradecanoyl-sn-glycerol 3-phosphate + CoA in the cytosol. Tetradecanoyl-CoA(myristoyl)-glycerol-3-phosphate O-acyltransferase, encoded by (WP_001272784.1 or SEEE3407_RS28735) or (SEEE3407_RS31415 and SEEE3407_RS45545). MetaNetX MNXR28660.
- dTDP-4-dehydro-6-deoxy-alpha-D-glucose(2-) + L-glutamate => 2-Oxoglutarate + dTDP-4-amino-4,6-dideoxy-D-galactose in the cytosol. dTDP-4-amino-4,6-dideoxy-D-glucose transaminase (EC 2.6.1.59), encoded by SEEE3407_RS24795. MetaNetX MNXR76035.
- Acetyl-CoA + dTDP-4-amino-4,6-dideoxy-D-galactose => CoA + dTDP-4-acetamido-4,6-dideoxy-D-galactose + H+ in the cytosol. dTDP-4-amino-4,6-dideoxy-D-glucose acetyltransferase (EC 2.3.1.210), encoded by SEEE3407_RS24800. MetaNetX MNXR94268.
- dTDP-4-dehydro-6-deoxy-alpha-D-glucose(2-) => dTDP-4-dehydro-6-deoxy-L-mannose(2-) in the cytosol. DTDP-4-Dehydrorhamnose 3, 5-Epimerase (EC 5.1.3.13), encoded by WP_001523512.1 or SEEE3407_RS27865. MetaNetX MNXR74752.
- Myristoyllipoteichoic acid (n=24), linked, unsubstituted + 24 UDP-N-acetyl-alpha-D-glucosamine(2-) <=> 24 H+ + Myristoyllipoteichoic acid (n=24), linked, N-acetyl-D-glucosamine + 24 UDP in the cytosol. myristoyl-lipoteichoic acid synthesis (n=24), linked, N-acetylglucosamine substituted (EC 2.7.8.-), encoded by SEEE3407_RS24830. MetaNetX MNXR67455.
- Palmitoyllipoteichoic acid (n=24), linked, unsubstituted + 24 UDP-N-acetyl-alpha-D-glucosamine(2-) <=> 24 H+ + Palmitoyllipoteichoic acid (n=24), linked, N-acetyl-D-glucosamine + 24 UDP in the cytosol. palmitoyl-lipoteichoic acid synthesis (n=24), linked, N-acetylglucosamine substituted (EC 2.7.8.-), encoded by SEEE3407_RS24830. MetaNetX MNXR67454.
- Stearoyllipoteichoic acid (n=24), linked, unsubstituted + 24 UDP-N-acetyl-alpha-D-glucosamine(2-) <=> 24 H+ + Stearoyllipoteichoic acid (n=24), linked, N-acetyl-D-glucosamine + 24 UDP in the cytosol. stearoyl-lipoteichoic acid synthesis (n=24), linked, N-acetylglucosamine substituted (EC 2.7.8.-), encoded by SEEE3407_RS24830. MetaNetX MNXR67456.
- Anteisopentadecanoyllipoteichoic acid (n=24), linked, unsubstituted + 24 UDP-N-acetyl-alpha-D-glucosamine(2-) <=> Anteisopentadecanoyllipoteichoic acid (n=24), linked, N-acetyl-D-glucosamine + 24 H+ + 24 UDP in the cytosol. anteisopentadecanoyl-lipoteichoic acid synthesis (n=24), linked, N-acetylglucosamine substituted (EC 2.7.8.-), encoded by SEEE3407_RS24830. MetaNetX MNXR67461.
- Anteisoheptadecanoyllipoteichoic acid (n=24), linked, unsubstituted + 24 UDP-N-acetyl-alpha-D-glucosamine(2-) <=> Anteisoheptadecanoyllipoteichoic acid (n=24), linked, N-acetyl-D-glucosamine + 24 H+ + 24 UDP in the cytosol. anteisoheptadecanoyl-lipoteichoic acid synthesis (n=24), linked, N-acetylglucosamine substituted (EC 2.7.8.-), encoded by SEEE3407_RS24830. MetaNetX MNXR67458.
- Isotetradecanoyllipoteichoic acid (n=24), linked, unsubstituted + 24 UDP-N-acetyl-alpha-D-glucosamine(2-) <=> 24 H+ + Isotetradecanoyllipoteichoic acid (n=24), linked, N-acetyl-D-glucosamine + 24 UDP in the cytosol. isotetradecanoyl-lipoteichoic acid synthesis (n=24), linked, N-acetylglucosamine substituted (EC 2.7.8.-), encoded by SEEE3407_RS24830. MetaNetX MNXR67459.
- Isopentadecanoyllipoteichoic acid (n=24), linked, unsubstituted + 24 UDP-N-acetyl-alpha-D-glucosamine(2-) <=> 24 H+ + Isopentadecanoyllipoteichoic acid (n=24), linked, N-acetyl-D-glucosamine + 24 UDP in the cytosol. isopentadecanoyl-lipoteichoic acid synthesis (n=24), linked, N-acetylglucosamine substituted (EC 2.7.8.-), encoded by SEEE3407_RS24830. MetaNetX MNXR67460.
- Isohexadecanoyllipoteichoic acid (n=24), linked, unsubstituted + 24 UDP-N-acetyl-alpha-D-glucosamine(2-) <=> 24 H+ + Isohexadecanoyllipoteichoic acid (n=24), linked, N-acetyl-D-glucosamine + 24 UDP in the cytosol. isohexadecanoyl-lipoteichoic acid synthesis (n=24), linked, N-acetylglucosamine substituted (EC 2.7.8.-), encoded by SEEE3407_RS24830. MetaNetX MNXR67462.
- Isoheptadecanoyllipoteichoic acid (n=24), linked, unsubstituted + 24 UDP-N-acetyl-alpha-D-glucosamine(2-) <=> 24 H+ + Isoheptadecanoyllipoteichoic acid (n=24), linked, N-acetyl-D-glucosamine + 24 UDP in the cytosol. isoheptadecanoyl-lipoteichoic acid synthesis (n=24), linked, N-acetylglucosamine substituted (EC 2.7.8.-), encoded by SEEE3407_RS24830. MetaNetX MNXR67457.
- H+ + NADPH + UDP-N-acetyl-3-O-(1-carboxyvinyl)-D-glucosamine => NADP+ + UDP-N-acetylmuramate in the cytosol. UDP-N-acetylenolpyruvoylglucosamine reductase (EC 1.1.1.158), encoded by WP_000149799.1 or SEEE3407_RS32700. MetaNetX MNXR55988.
- L-alanine + ATP + UDP-N-acetylmuramate => ADP + H+ + phosphate + UDP-N-acetylmuramoyl-L-alanine in the cytosol. UDP-N-acetylmuramoyl-L-alanine synthetase (EC 6.3.2.8), encoded by SEEE3407_RS25635 or (WP_000167219.1 or WP_000919233.1). MetaNetX MNXR55986.
- ATP + D-Glutamate + UDP-N-acetylmuramoyl-L-alanine => ADP + H+ + phosphate + UDP-N-acetylmuramoyl-L-alanyl-D-glutamate in the cytosol. UDP-N-acetylmuramoyl-L-alanyl-D-glutamate synthetase (EC 6.3.2.9), encoded by SEEE3407_RS25620. MetaNetX MNXR5205.
- ATP + L-lysine + UDP-N-acetylmuramoyl-L-alanyl-D-glutamate <=> ADP + H+ + phosphate + UDP-N-acetylmuramoyl-L-alanyl-alpha-D-glutamyl-L-lysine in the cytosol. UDP-N-acetylmuramoyl-L-alanyl-D-glutamate:L-lysine ligase, encoded by WP_001574944.1 or SEEE3407_RS44820.
- meso-2,6-Diaminoheptanedioate + ATP + UDP-N-acetylmuramoyl-L-alanyl-D-glutamate => ADP + H+ + phosphate + UDP-N-acetylmuramoyl-L-alanyl-D-gamma-glutamyl-meso-2,6-diaminopimelate in the cytosol. UDP-N-acetylmuramoyl-L-alanyl-D-glutamyl-meso-2,6-diaminopimelate synthetase (EC 6.3.2.13), encoded by SEEE3407_RS25605. MetaNetX MNXR5186.
- D-Alanyl-D-alanine + ATP + UDP-N-acetylmuramoyl-L-alanyl-D-gamma-glutamyl-meso-2,6-diaminopimelate => ADP + H+ + phosphate + UDP-N-acetylmuramoyl-L-alanyl-D-glutamyl-meso-2,6-diaminopimeloyl-D-alanyl-D-alanine in the cytosol. UDP-N-acetylmuramoyl-L-alanyl-D-glutamyl-meso-2,6-diaminopimeloyl-D-alanyl-D-alanine synthetase (EC 6.3.2.15), no gene assigned. MetaNetX MNXR5251.
- Undecaprenyl phosphate + UDP-N-acetylmuramoyl-L-alanyl-D-glutamyl-meso-2,6-diaminopimeloyl-D-alanyl-D-alanine => Undecaprenyl-diphospho-N-acetylmuramoyl-L-alanyl-D-glutamyl-meso-2,6-diaminopimeloyl-D-alanyl-D-alanine + UMP in the cytosol. phospho-N-acetylmuramoyl-pentapeptide-transferase (meso-2,6-diaminopimelate) (EC 2.7.8.13), encoded by WP_000964141.1 or SEEE3407_RS25615. MetaNetX MNXR4101.
- UDP-N-acetyl-alpha-D-glucosamine(2-) + Undecaprenyl-diphospho-N-acetylmuramoyl-L-alanyl-D-glutamyl-meso-2,6-diaminopimeloyl-D-alanyl-D-alanine => H+ + Undecaprenyl-diphospho-N-acetylmuramoyl-(N-acetylglucosamine)-L-ala-D-glu-meso-2,6-diaminopimeloyl-D-ala-D-ala + UDP in the cytosol. UDP-N-acetylglucosamine-N-acetylmuramyl-(pentapeptide)pyrophosphoryl-undecaprenol N-acetylglucosamine transferase (EC 2.4.1.227), encoded by SEEE3407_RS25630 or WP_000016615.1. MetaNetX MNXR55985.
- ATP + Ammonium + Undecaprenyl-diphospho-N-acetylmuramoyl-(N-acetylglucosamine)-L-ala-D-glu-meso-2,6-diaminopimeloyl-D-ala-D-ala => ADP + H+ + phosphate + Undecaprenyl-diphospho-N-acetylmuramoyl-(N-acetylglucosamine)-L-alanyl-D-glutaminyl-meso-2,6-diaminopimeloyl-D-alanyl-D-alanine in the cytosol. glutamine synthetase (uaagmda) (EC 6.3.1.2), encoded by SEEE3407_RS26985. MetaNetX MNXR83021.
- Peptidoglycan polymer (n-1 subunits) + H+ + Undecaprenyl-diphospho-N-acetylmuramoyl-(N-acetylglucosamine)-L-ala-D-glu-meso-2,6-diaminopimeloyl-D-ala-D-ala => Peptidoglycan polymer (n subunits) + CO2 + Undecaprenyl diphosphate in the cytosol. Peptidoglycan subunit synthesis, encoded by SEEE3407_RS38230. MetaNetX MNXR67415.
- H2O + Undecaprenyl diphosphate => H+ + phosphate + Undecaprenyl phosphate in the cytosol. undecaprenyl-diphosphatase (EC 3.6.1.27), encoded by SEEE3407_RS45535 or WP_001281933.1 or WP_001520197.1. MetaNetX MNXR55989.
- UDP-N-acetyl-alpha-D-glucosamine(2-) + Undecaprenyl phosphate => UMP + Undecaprenyl diphospho N-acetyl-glucosamine in the cytosol. UDP-N-acetylglucosamine:undecaprenylphosphate N-acetylglucosamine -1-phosphate transferase (EC 2.7.8.33), encoded by SEEE3407_RS24830. MetaNetX MNXR81467.
- UDP-N-acetylmuramoyl-L-alanyl-gamma-D-glutamyl-L-lysyl-D-alanyl-D-alanine + Undecaprenyl phosphate => Undecaprenyl-diphospho-N-acetylmuramoyl-L-alanyl-gamma-D-glutamyl-L-lysyl-D-alanyl-D-alanine + UMP in the cytosol. phospho-N-acetylmuramoyl-pentapeptide-transferase (gamma-glutamate) (EC 2.7.8.13), encoded by WP_000964141.1 or SEEE3407_RS25615. MetaNetX MNXR55822.
- Undecaprenyl-diphospho-N-acetylmuramoyl-L-alanyl-gamma-D-glutamyl-L-lysyl-D-alanyl-D-alanine + UDP-N-acetyl-alpha-D-glucosamine(2-) => H+ + Undecaprenyl-diphospho-N-acetylmuramoyl-(N-acetylglucosamine)-L-alanyl-gamma-D-glutamyl-L-lysyl-D-alanyl-D-alanine + UDP in the cytosol. UDP-N-acetylglucosamine-N-acetylmuramyl-(pentapeptide)pyrophosphoryl-undecaprenol N-acetylglucosamine transferase (EC 2.4.1.227), encoded by WP_000016615.1 or SEEE3407_RS25630. MetaNetX MNXR55984.
- ATP + Ammonium + Undecaprenyl-diphospho-N-acetylmuramoyl-(N-acetylglucosamine)-L-alanyl-gamma-D-glutamyl-L-lysyl-D-alanyl-D-alanine => ADP + H+ + phosphate + Undecaprenyl-diphospho-N-acetylmuramoyl-(N-acetylglucosamine)-L-alanyl-D-isoglutaminyl-L-lysyl-D-alanyl-D-alanine in the cytosol. glutamine synthetase (uaaGgla) (EC 6.3.1.2), encoded by SEEE3407_RS26985. MetaNetX MNXR83020.
- Farnesyl diphosphate + 8 Isopentenyl diphosphate => 8 Diphosphate + Undecaprenyl diphosphate in the cytosol. Undecaprenyl diphosphate synthase (EC 2.5.1.31), encoded by SEEE3407_RS43615. MetaNetX MNXR55990.
- 2-Octaprenyl-6-methoxy-1,4-benzoquinone + S-Adenosyl-L-methionine => 2-Octaprenyl-3-methyl-6-methoxy-1,4-benzoquinone + S-Adenosyl-L-homocysteine + H+ in the cytosol. URFGTT (EC 2.1.1.-), encoded by 1116477.3.127_13.peg. MetaNetX MNXR56039.

Subsystem: Cell wall biosynthesis